One subsystem of AUG15_reduced_model_CF_ZeLa_P4_Bio144 (LewisLabUCSD/iCHO3K), a genome-scale metabolic model of an organism or community that the file does not name: 9 reactions and 23 genes.

- h2o + nicotinamide adenine dinucleotide + 4-aminobutanal -> 2 proton + nicotinamide adenine dinucleotide - reduced + 4-aminobutanoate in the mitochondrion. Aminobutyraldehyde dehydrogenase (mitochondrial) (EC 1.2.1.-, 1.2.1.19, 1.2.1.3), encoded by Aldh2.
- h2o + acryloyl-coa(4-) -> 3-hydroxypropionyl-coa in the mitochondrion. Propenoyl-CoA hydrolase (m) (EC 4.2.1.116, 4.2.1.17), encoded by Echs1 or (Hadha and Hadhb) or Auh or Ehhadh.
- h2o + 3-hydroxypropionyl-coa -> coenzyme a + proton + 3-hydroxypropanoate in the mitochondrion. 3-hydroxyisobutyryl-Coenzyme A hydrolase (mitochondrial) (EC 3.1.2.4), encoded by Hibch.
- h2o + o2 + spermidine -> hydrogen peroxide + 4-aminobutanal + 1 3 diaminopropane c3h12n2 in the cytosol. Spermidine:(acceptor) oxidoreductase, encoded by Smox.
- h2o + o2 + 1 3 diaminopropane c3h12n2 -> ammonium + hydrogen peroxide + beta-aminopropion aldehyde in the cytosol. 1,3-Diaminopropane:oxygen oxidoreductase (deaminating), encoded by Aoc3 or LOC100771382 or Aoc2 or LOC100763954.
- h2o + nicotinamide adenine dinucleotide + beta-aminopropion aldehyde -> 2 proton + nicotinamide adenine dinucleotide - reduced + beta-alanine in the cytosol. beta-Aminopropion aldehyde:NAD+ oxidoreductase, encoded by LOC100757658 or Aldh7a1 or Aldh9a1 or Aldh1b1 or Aldh1a2 or LOC100761706.
- atp c10h12n5o13p3 + beta-alanine + l-histidine -> proton + phosphate + adp c10h12n5o10p2 + l-carnosine in the cytosol. carnosine synthase, encoded by Carns1.
- h2o + l-carnosine -> beta-alanine + l-histidine in the cytosol. Nalpha-(beta-alanyl)-L-histidine hydrolase IR, encoded by Cndp1 or Cndp2.
- h2o + nicotinamide adenine dinucleotide + 4-aminobutanal -> 2 proton + nicotinamide adenine dinucleotide - reduced + 4-aminobutanoate in the cytosol. Aminobutyraldehyde dehydrogenase (EC 1.2.1.-, 1.2.1.19, 1.2.1.3), encoded by Aldh9a1 or LOC100761706 or LOC100768367 or LOC100768654.

Subsystem: BETA-ALANINE METABOLISM